Sinorhizobium_meliloti_BL225C_SEED_model (diCenzo-GC/S_meliloti_pSymA_swapping), a genome-scale metabolic model of Sinorhizobium meliloti BL225C: subsystems with one or two reactions
The model file names no subsystems; reactions are grouped by the subsystem or pathway that their identifiers have in BiGG, VMH, KEGG or MetaCyc, so a group may be only a fragment of its pathway.

- H+ + ATP + Acetate <-> Acetylphosphate + ADP in the cytosol_0. ATP:acetate phosphotransferase (EC 2.7.2.1), encoded by Annotated_BL225C.CDS.12540 or Annotated_BL225C.CDS.11281.
- H+ + Phosphate + Acetyl-CoA <-> Acetylphosphate + CoA in the cytosol_0. Acetyl-CoA:orthophosphate acetyltransferase (EC 2.3.1.8), encoded by Annotated_BL225C.CDS.12426 or Annotated_BL225C.CDS.11280.
Subsystem: Taurine and hypotaurine metabolism

- 2 H+ + NADH + 1-Hydroxy-2-naphthoate + O2 -> H2O + CO2 + NAD + 1,2-Naphthalenediol in the cytosol_0. rxn03906 (EC 1.14.13.1), encoded by Annotated_BL225C.CDS.8252.
Subsystem: Polycyclic aromatic hydrocarbon degradation

- NADP + D-glucose-6-phosphate <-> H+ + 6-phospho-D-glucono-1-5-lactone + NADPH in the cytosol_0. D-Glucose-6-phosphate:NADP+ 1-oxoreductase (EC 1.1.1.49), encoded by Annotated_BL225C.CDS.7456.
Subsystem: pentose phosphate pathway (oxidative branch) I

- 2 O2- -> H2O2 + O2 in the cytosol_0. Superoxide:superoxide oxidoreductase (EC 1.15.1.1), encoded by Annotated_BL225C.CDS.7862 or Annotated_BL225C.CDS.7730.
Subsystem: superoxide radicals degradation

- D-fructose-1,6-bisphosphate <-> Glyceraldehyde3-phosphate + Glycerone-phosphate in the cytosol_0. D-Fructose-1,6-bisphosphate D-glyceraldehyde-3-phosphate-lyase (EC 4.1.2.13), encoded by (Annotated_BL225C.CDS.13180 or Annotated_BL225C.CDS.12532) or Annotated_BL225C.CDS.9731.
- H2O + D-fructose-1,6-bisphosphate -> H+ + D-fructose-6-phosphate + Phosphate in the cytosol_0. D-Fructose-1,6-bisphosphate 1-phosphohydrolase (EC 3.1.3.11), encoded by Annotated_BL225C.CDS.13177.
Subsystem: Methane metabolism

- UDP-glucose + D-glucose-6-phosphate <-> Trehalose 6-phosphate + UDP in the cytosol_0. UDPglucose:D-glucose-6-phosphate 1-alpha-D-glucosyltransferase (EC 2.4.1.15), encoded by Annotated_BL225C.CDS.11064.
Subsystem: trehalose biosynthesis I

- 4-Nitrophenyl phosphate + H2O -> PNP + H+ + Phosphate in the cytosol_0. 4-Nitrophenyl phosphate phosphohydrolase (EC 3.1.3.41), encoded by Annotated_BL225C.CDS.12810 or Annotated_BL225C.CDS.6990 or Annotated_BL225C.CDS.8025.
- H2O + Benzamide -> NH3 + Benzoate in the cytosol_0. Acylamide aminohydrolase (EC 3.5.1.4), encoded by Annotated_BL225C.CDS.9580 or Annotated_BL225C.CDS.9454.
Subsystem: Aminobenzoate degradation

- ATP + H2O + Selenide <-> 2 H+ + AMP + Phosphate + Selenophosphate in the cytosol_0. ATP:selenide, water phosphotransferase (EC 2.7.9.3), encoded by Annotated_BL225C.CDS.10942.
Subsystem: Selenocompound metabolism

- H2O + GTP -> H+ + 7,8-Dihydroneopterin 3'-triphosphate + Formate in the cytosol_0. GTP 7,8-8,9-dihydrolase (EC 3.5.4.16), encoded by Annotated_BL225C.CDS.8189.
Subsystem: superpathway of chorismate metabolism

- SALC + 2 H+ + NADH + O2 -> NAD + Catechol + H2O + CO2 in the cytosol_0. salicylate,NADH:oxygen oxidoreductase (1-hydroxylating, (EC 1.14.13.1), encoded by Annotated_BL225C.CDS.8252.
Subsystem: Dioxin degradation

- HMG-CoA <-> Acetoacetate + Acetyl-CoA in the cytosol_0. (S)-3-Hydroxy-3-methylglutaryl-CoA acetoacetate-lyase (EC 4.1.3.4), encoded by Annotated_BL225C.CDS.12684.
- NAD + (R)-3-Hydroxybutanoate <-> H+ + NADH + Acetoacetate in the cytosol_0. 3 Hydroxybutanoate NAD oxidoreductase (EC 1.1.1.30), encoded by Annotated_BL225C.CDS.12267.
Subsystem: Synthesis and degradation of ketone bodies

- Isochorismate + H2O -> Pyruvate + 2,3-Dihydroxy-2,3-dihydrobenzoate in the cytosol_0. Isochorismate pyruvate-hydrolase (EC 3.3.2.1), encoded by Annotated_BL225C.CDS.5408.
Subsystem: Biosynthesis of siderophore group nonribosomal peptides

- Methacrylyl-CoA + FADH2 -> FAD + Isobutyryl-CoA in the cytosol_0. 2-Methylpropanoyl-CoA:(acceptor) 2,3-oxidoreductase (EC 1.3.99.12), encoded by Annotated_BL225C.CDS.13489.
Subsystem: L-valine degradation I

- D-Arabinose5-phosphate <-> D-Ribulose5-phosphate in the cytosol_0. D-Arabinose-5-phosphate ketol-isomerase (EC 5.3.1.13), encoded by Annotated_BL225C.CDS.12803 or Annotated_BL225C.CDS.7339.
Subsystem: superpathway of (Kdo)2-lipid A biosynthesis

- Glycerol-3-phosphate + strcoa -> 1-octadecanoyl-sn-glycerol 3-phosphate + CoA in the cytosol_0. stearoyl-glycerol-3-phosphate O-acyltransferase (EC 2.3.1.15), encoded by Annotated_BL225C.CDS.1000 and Annotated_BL225C.CDS.7988.
Subsystem: superpathway of phospholipid biosynthesis I (bacteria)

- H2O + Indole-3-acetamide -> NH3 + Indoleacetate in the cytosol_0. Indole-3-acetamide amidohydrolase (EC 3.5.1.4), encoded by Annotated_BL225C.CDS.9580 or Annotated_BL225C.CDS.9454.
- L-Tryptophan + H+ -> Tryptamine + CO2 in the cytosol_0. L-Tryptophan decarboxy-lyase (EC 4.1.1.28), encoded by Annotated_BL225C.CDS.13690.
Subsystem: Tryptophan metabolism

- 3-phosphoadenylylsulfate + trdrd -> trdox + Adenosine 3-5-bisphosphate + Sulfite in the cytosol_0. adenosine 3',5'-bisphosphate,sulfite:oxidized-thioredoxin oxidoreductase (EC 1.8.4.8), encoded by Annotated_BL225C.CDS.7701 and Annotated_BL225C.CDS.7701.
- 3 NADP + 3 H2O + H2S <-> 4 H+ + Sulfite + 3 NADPH in the cytosol_0. hydrogen-sulfide:NADP+ oxidoreductase (EC 1.8.1.2), encoded by Annotated_BL225C.CDS.8243 and unknown gene.
Subsystem: Sulfur metabolism

- 4 H+ [extracellular_0] + Phosphate [cytosol_0] + ADP [cytosol_0] <-> ATP [cytosol_0] + 3 H+ [cytosol_0] + H2O [cytosol_0]. ATP synthase (four protons for one ATP) (EC 3.6.3.14), encoded by unknown genes and Annotated_BL225C.CDS.3096 and Annotated_BL225C.CDS.7591 and Annotated_BL225C.CDS.9995 and Annotated_BL225C.CDS.9996 and Annotated_BL225C.CDS.9997 and unknown gene and Annotated_BL225C.CDS.3092.
Subsystem: ATP biosynthesis

- ocdca + H+ + ATP + CoA -> AMP + PPi + strcoa in the cytosol_0. fatty-acid--CoA ligase (octadecanoate) (EC 6.2.1.3), encoded by Annotated_BL225C.CDS.11016 or Annotated_BL225C.CDS.13577 or Annotated_BL225C.CDS.7267 or Annotated_BL225C.CDS.7927.
- H+ + ATP + Myristic acid + CoA -> Myristoyl-CoA + AMP + PPi in the cytosol_0. fatty-acid--CoA ligase (tetradecanoate) (EC 6.2.1.3), encoded by Annotated_BL225C.CDS.11016 or Annotated_BL225C.CDS.13577 or Annotated_BL225C.CDS.7267 or Annotated_BL225C.CDS.7927.
Subsystem: long-chain fatty acid activation

- H+ + FMN + NADPH -> NADP + FMNH2 in the cytosol_0. FMNH2:NADP+ oxidoreductase (EC 1.5.1.29), encoded by Annotated_BL225C.CDS.13457.
- H+ + NADH + FMN -> FMNH2 + NAD in the cytosol_0. FMNH2:NAD+ oxidoreductase (EC 1.5.1.29), encoded by Annotated_BL225C.CDS.13457.
Subsystem: Butirosin and neomycin biosynthesis

- H+ + Ubiquinone-8 + NADH -> Ubiquinol-8 + NAD in the cytosol_0. NADH dehydrogenase (ubiquinone-8 ) (EC 1.6.5.3), encoded by Annotated_BL225C.CDS.12248 or Annotated_BL225C.CDS.9031.
- Succinate + Ubiquinone-8 <-> Ubiquinol-8 + Fumarate in the cytosol_0. succinate dehydrogenase (irreversible) (EC 1.3.99.1), encoded by (Annotated_BL225C.CDS.10030 and (Annotated_BL225C.CDS.10031 or Annotated_BL225C.CDS.9536)) or (unknown gene and Annotated_BL225C.CDS.10032 and unknown gene and Annotated_BL225C.CDS.10033 and unknown genes or (Annotated_BL225C.CDS.10031 or Annotated_BL225C.CDS.9536).
Subsystem: aerobic respiration I (cytochrome c)

- Glycerol-3-phosphate + Ubiquinone-8 -> Ubiquinol-8 + Glycerone-phosphate in the cytosol_0. glycerol-3-phosphate dehydrogenase (ubiquinone-8) (EC 1.1.99.5), encoded by Annotated_BL225C.CDS.9976.
- Glycerol-3-phosphate + 2-Demethylmenaquinone 8 -> 2-Demethylmenaquinol 8 + Glycerone-phosphate in the cytosol_0. glycerol-3-phosphate dehydrogenase (demethylmenaquinone-8) (EC 1.1.99.5), encoded by Annotated_BL225C.CDS.9976.
Subsystem: glycerol-3-phosphate to cytochrome bo oxidase electron transfer

- L-3-Cyanoalanine + L-Glutamate <-> H2O + gamma-Glutamyl-beta-cyanoalanine in the cytosol_0. (5-Glutamyl)-peptide:amino-acid 5-glutamyltransferase (EC 2.3.2.2), encoded by Annotated_BL225C.CDS.13445.
Subsystem: Cyanoamino acid metabolism

- Pyruvate + H2O + Ubiquinone-8 -> Ubiquinol-8 + CO2 + Acetate in the cytosol_0. pyruvate oxidase (EC 1.2.2.2), encoded by Annotated_BL225C.CDS.13277.
Subsystem: pyruvate to cytochrome bo oxidase electron transfer

- Pyruvate + Ciliatine <-> Phosphonoacetaldehyde + L-Alanine in the cytosol_0. (2-Aminoethyl)phosphonate:pyruvate aminotransferase (EC 2.6.1.37), encoded by Annotated_BL225C.CDS.12421.
Subsystem: Phosphonate and phosphinate metabolism

- Ubiquinone-8 + S-Dihydroorotate -> Ubiquinol-8 + Orotate in the cytosol_0. dihydoorotic acid dehydrogenase (quinone8) (EC 1.3.3.1), encoded by Annotated_BL225C.CDS.7316.
Subsystem: superpathway of histidine, purine, and pyrimidine biosynthesis

- Choline sulfate + H2O -> H+ + Sulfate + Choline in the cytosol_0. Choline sulfate sulfohydrolase (EC 3.1.6.6), encoded by Annotated_BL225C.CDS.7706.
Subsystem: choline-O-sulfate degradation

- Isopentenyldiphosphate + Farnesyldiphosphate -> PPi + trans,trans,cis-Geranylgeranyl diphosphate in the cytosol_0. Farnesyl diphosphate:Isopentenyl diphosphate farnesyl transferase (EC 2.5.1.-), encoded by Annotated_BL225C.CDS.8271.
Subsystem: rubber biosynthesis

- FADH2 + Fumarate -> Succinate + FAD in the cytosol_0. Succinate:(acceptor) oxidoreductase (EC 1.3.99.1), encoded by Annotated_BL225C.CDS.10033 or (Annotated_BL225C.CDS.10030 and unknown gene and (Annotated_BL225C.CDS.10031 or Annotated_BL225C.CDS.9536)) or Annotated_BL225C.CDS.10032.
Subsystem: Carbon fixation pathways in prokaryotes

- H2O + PPi -> 2 H+ + 2 Phosphate in the cytosol_0. Pyrophosphate phosphohydrolase (EC 3.6.1.1), encoded by Annotated_BL225C.CDS.10049.
Subsystem: (aminomethyl)phosphonate degradation

- H2O + Acrylamide -> NH3 + Acrylate in the cytosol_0. AMID5 (EC 3.5.1.4), encoded by Annotated_BL225C.CDS.9580 or Annotated_BL225C.CDS.9454.
Subsystem: Styrene degradation

- L-2-Amino-acetoacetate + H+ -> Aminoacetone + CO2 in the cytosol_0. L-2-amino-3-oxobutanoate decarboxylation (spontaneous), encoded by unknown gene.
Subsystem: aminopropanol phosphate biosynthesis II

- 2-Aminoadipate 6-semialdehyde -> delta1-Piperideine-6-L-carboxylate + H+ + H2O in the cytosol_0. 2-Aminoadipate 6-semialdehyde (EC 1.4.1.18), encoded by unknown gene.
Subsystem: Tropane, piperidine and pyridine alkaloid biosynthesis